AGORA2 Streptococcus agalactiae STIR CD 23: Transport, extracellular (part 1 of 3)
Organism: Streptococcus agalactiae STIR CD 23
466 reactions and 128 genes.

- 1-hydroxy S-ibuprofen-glucuronide [extracellular space] => 1-hydroxy S-ibuprofen-glucuronide [cytosol]. Transport of D-Glucuronate (in),1-hydroxy S-ibuprofen-glucuronide, encoded by 1154851.3.450_58.peg.
- 1-hydroxy S-ibuprofen [cytosol] => 1-hydroxy S-ibuprofen [extracellular space]. beta-glucuronidase reaction product export,1-hydroxy S-ibuprofen, no gene assigned.
- 1-OH-midazolam-glucuronide [extracellular space] => 1-OH-midazolam-glucuronide [cytosol]. transport of D-Glucuronate 1-OH-midazolam-glucuronide, encoded by 1154851.3.450_58.peg.
- 1-OH-midazolam [cytosol] => 1-OH-midazolam [extracellular space]. beta-glucuronidase reaction product export 1-OH-midazolam, no gene assigned.
- 2-hydroxy-atorvastatin-acyl-glucuronide [extracellular space] => 2-hydroxy-atorvastatin-acyl-glucuronide [cytosol]. transport of D-Glucuronate 2-hydroxy-atorvastatin-acyl-glucuronide, encoded by 1154851.3.450_58.peg.
- 2-hydroxy-atorvastatin-acid / ortho-hydroxy-atorvastatin acid [cytosol] => 2-hydroxy-atorvastatin-acid / ortho-hydroxy-atorvastatin acid [extracellular space]. beta-glucuronidase reaction product export 2-hydroxy-atorvastatin-acid / ortho-hydroxy-atorvastatin acid, no gene assigned.
- 2-hydroxy-atorvastatin-lactone-glucuronide [extracellular space] => 2-hydroxy-atorvastatin-lactone-glucuronide [cytosol]. transport of D-Glucuronate 2-hydroxy-atorvastatin-lactone-glucuronide, encoded by 1154851.3.450_58.peg.
- 2-hydroxy-atorvastatin-lactone / ortho-hydroxy-atorvastatin lactone [cytosol] => 2-hydroxy-atorvastatin-lactone / ortho-hydroxy-atorvastatin lactone [extracellular space]. beta-glucuronidase reaction product export 2-hydroxy-atorvastatin-lactone / ortho-hydroxy-atorvastatin lactone, no gene assigned.
- 2-hydroxy S-ibuprofen-glucuronide [extracellular space] => 2-hydroxy S-ibuprofen-glucuronide [cytosol]. Transport of D-Glucuronate (in),2-hydroxy S-ibuprofen-glucuronide, encoded by 1154851.3.450_58.peg.
- 2-hydroxy-S-ibuprofen [cytosol] => 2-hydroxy-S-ibuprofen [extracellular space]. beta-glucuronidase reaction product export,2-hydroxy-S-ibuprofen, no gene assigned.
- 2-Hydroxy Carbamazepine Glucuronide [extracellular space] => 2-Hydroxy Carbamazepine Glucuronide [cytosol]. transport of D-Glucuronate 2-Hydroxy Carbamazepine Glucuronide, encoded by 1154851.3.450_58.peg.
- 2-Hydroxycarbamazepine [cytosol] => 2-Hydroxycarbamazepine [extracellular space]. beta-glucuronidase reaction product export 2-Hydroxycarbamazepine, no gene assigned.
- 2-Hydroxymetronidazole Glucuronide [extracellular space] => 2-Hydroxymetronidazole Glucuronide [cytosol]. transport of D-Glucuronate 2-Hydroxymetronidazole Glucuronide, encoded by 1154851.3.450_58.peg.
- 2-Hydroxymetronidazole [cytosol] => 2-Hydroxymetronidazole [extracellular space]. beta-glucuronidase reaction product export 2-Hydroxymetronidazole, no gene assigned.
- 3-hydroxy S-ibuprofen-glucuronide [extracellular space] => 3-hydroxy S-ibuprofen-glucuronide [cytosol]. Transport of D-Glucuronate (in),3-hydroxy S-ibuprofen-glucuronide, encoded by 1154851.3.450_58.peg.
- 3-hydroxy S-ibuprofen [cytosol] => 3-hydroxy S-ibuprofen [extracellular space]. beta-glucuronidase reaction product export,3-hydroxy S-ibuprofen, no gene assigned.
- 3-methoxy-acetaminophen [cytosol] => 3-methoxy-acetaminophen [extracellular space]. beta-glucuronidase reaction product export 3-methoxy-acetaminophen, no gene assigned.
- 3-Hydroxy Carbamazepine Glucuronide [extracellular space] => 3-Hydroxy Carbamazepine Glucuronide [cytosol]. transport of D-Glucuronate 3-Hydroxy Carbamazepine Glucuronide, encoded by 1154851.3.450_58.peg.
- 3-Hydroxycarbamazepine [cytosol] => 3-Hydroxycarbamazepine [extracellular space]. beta-glucuronidase reaction product export 3-Hydroxycarbamazepine, no gene assigned.
- 3-Hydroxydesloratadine Glucuronide [extracellular space] => 3-Hydroxydesloratadine Glucuronide [cytosol]. transport of D-Glucuronate 3-Hydroxydesloratadine Glucuronide, encoded by 1154851.3.450_58.peg.
- 3-Hydroxydesloratadine [cytosol] => 3-Hydroxydesloratadine [extracellular space]. beta-glucuronidase reaction product export 3-Hydroxydesloratadine, no gene assigned.
- 3-Hydroxy N-Desethylamiodarone Glucuronide (3-Hydroxy_MDEA_Glc) (M15) [extracellular space] => 3-Hydroxy N-Desethylamiodarone Glucuronide (3-Hydroxy_MDEA_Glc) (M15) [cytosol]. transport of D-Glucuronate 3-Hydroxy N-Desethylamiodarone Glucuronide (3-Hydroxy_MDEA_Glc) (M15), encoded by 1154851.3.450_58.peg.
- 3-Hydroxy N-Desethylamiodarone (3-Hydroxy_MDEA) (M8) [cytosol] => 3-Hydroxy N-Desethylamiodarone (3-Hydroxy_MDEA) (M8) [extracellular space]. beta-glucuronidase reaction product export 3-Hydroxy N-Desethylamiodarone (3-Hydroxy_MDEA) (M8), no gene assigned.
- 3-Hydroxymorphinan O-Glucuronide [extracellular space] => 3-Hydroxymorphinan O-Glucuronide [cytosol]. transport of D-Glucuronate 3-Hydroxymorphinan O-Glucuronide, encoded by 1154851.3.450_58.peg.
- 3-Hydroxymorphinan [cytosol] => 3-Hydroxymorphinan [extracellular space]. beta-glucuronidase reaction product export 3-Hydroxymorphinan, no gene assigned.
- 4-Dehydroxytempol 1-O-Glucuronide [extracellular space] => 4-Dehydroxytempol 1-O-Glucuronide [cytosol]. transport of D-Glucuronate 4-Dehydroxytempol 1-O-Glucuronide, encoded by 1154851.3.450_58.peg.
- 4-Dehydroxytempol [cytosol] => 4-Dehydroxytempol [extracellular space]. beta-glucuronidase reaction product export 4-Dehydroxytempol, no gene assigned.
- 4-OH-midazolam-glucuronide [extracellular space] => 4-OH-midazolam-glucuronide [cytosol]. transport of D-Glucuronate 4-OH-midazolam-glucuronide, encoded by 1154851.3.450_58.peg.
- 4-OH-midazolam [cytosol] => 4-OH-midazolam [extracellular space]. beta-glucuronidase reaction product export 4-OH-midazolam, no gene assigned.
- 4-Hydroxydiclofenac Glucuronide [extracellular space] => 4-Hydroxydiclofenac Glucuronide [cytosol]. transport of D-Glucuronate 4-Hydroxydiclofenac Glucuronide, encoded by 1154851.3.450_58.peg.
- 4-Hydroxydiclofenac [cytosol] => 4-Hydroxydiclofenac [extracellular space]. beta-glucuronidase reaction product export 4-Hydroxydiclofenac, no gene assigned.
- 4-Hydroxybenzyl Ketoprofen Glucuronide [extracellular space] => 4-Hydroxybenzyl Ketoprofen Glucuronide [cytosol]. transport of D-Glucuronate 4-Hydroxybenzyl Ketoprofen Glucuronide, encoded by 1154851.3.450_58.peg.
- 4-Hydroxybenzyl Ketoprofen [cytosol] => 4-Hydroxybenzyl Ketoprofen [extracellular space]. beta-glucuronidase reaction product export 4-Hydroxybenzyl Ketoprofen, no gene assigned.
- 4-Hydroxy Levamisole Glucuronide [extracellular space] => 4-Hydroxy Levamisole Glucuronide [cytosol]. transport of D-Glucuronate 4-Hydroxy Levamisole Glucuronide, encoded by 1154851.3.450_58.peg.
- 4-Hydroxy Levamisole (M1) [cytosol] => 4-Hydroxy Levamisole (M1) [extracellular space]. beta-glucuronidase reaction product export 4-Hydroxy Levamisole (M1), no gene assigned.
- 4-Hydroxymethamphetamine Glucuronide [extracellular space] => 4-Hydroxymethamphetamine Glucuronide [cytosol]. transport of D-Glucuronate 4-Hydroxymethamphetamine Glucuronide, encoded by 1154851.3.450_58.peg.
- 4-Hydroxymethamphetamine [cytosol] => 4-Hydroxymethamphetamine [extracellular space]. beta-glucuronidase reaction product export 4-Hydroxymethamphetamine, no gene assigned.
- 4-Hydroxypropranolol Glucuronide [extracellular space] => 4-Hydroxypropranolol Glucuronide [cytosol]. transport of D-Glucuronate 4-Hydroxypropranolol Glucuronide, encoded by 1154851.3.450_58.peg.
- 4-Hydroxypropanolol [cytosol] => 4-Hydroxypropanolol [extracellular space]. beta-glucuronidase reaction product export 4-Hydroxypropanolol, no gene assigned.
- 4-Hydroxy Triazolam Glucuronide [extracellular space] => 4-Hydroxy Triazolam Glucuronide [cytosol]. transport of D-Glucuronate 4-Hydroxy Triazolam Glucuronide, encoded by 1154851.3.450_58.peg.
- 4-Hydroxytriazolam [cytosol] => 4-Hydroxytriazolam [extracellular space]. beta-glucuronidase reaction product export 4-Hydroxytriazolam, no gene assigned.
- 4-Hydroxyvoriconazole Glucuronide [extracellular space] => 4-Hydroxyvoriconazole Glucuronide [cytosol]. transport of D-Glucuronate 4-Hydroxyvoriconazole Glucuronide, encoded by 1154851.3.450_58.peg.
- 4-Hydroxyvoriconazole [cytosol] => 4-Hydroxyvoriconazole [extracellular space]. beta-glucuronidase reaction product export 4-Hydroxyvoriconazole, no gene assigned.
- 5-hydroxy-fluvastatin-glucuronide [extracellular space] => 5-hydroxy-fluvastatin-glucuronide [cytosol]. transport of D-Glucuronate 5-hydroxy-fluvastatin-glucuronide, encoded by 1154851.3.450_58.peg.
- 5-hydroxy-fluvastatin [cytosol] => 5-hydroxy-fluvastatin [extracellular space]. beta-glucuronidase reaction product export 5-hydroxy-fluvastatin, no gene assigned.
- 5-Hydroxy-Sulfapyridine-O-Glucuronide [extracellular space] => 5-Hydroxy-Sulfapyridine-O-Glucuronide [cytosol]. transport of D-Glucuronate 5-Hydroxy-Sulfapyridine-O-Glucuronide, encoded by 1154851.3.450_58.peg.
- 5-Hydroxy-Sulfapyridine [cytosol] => 5-Hydroxy-Sulfapyridine [extracellular space]. beta-glucuronidase reaction product export 5-Hydroxy-Sulfapyridine, no gene assigned.
- 6-beta-OH-gliclazide-glucuronide [extracellular space] => 6-beta-OH-gliclazide-glucuronide [cytosol]. transport of D-Glucuronate 6-beta-OH-gliclazide-glucuronide, encoded by 1154851.3.450_58.peg.
- 6-beta-OH-gliclazide [cytosol] => 6-beta-OH-gliclazide [extracellular space]. beta-glucuronidase reaction product export 6-beta-OH-gliclazide, no gene assigned.
- 6-hydroxy-fluvastatin-glucuronide [extracellular space] => 6-hydroxy-fluvastatin-glucuronide [cytosol]. transport of D-Glucuronate 6-hydroxy-fluvastatin-glucuronide, encoded by 1154851.3.450_58.peg.
- 6-hydroxy-fluvastatin [cytosol] => 6-hydroxy-fluvastatin [extracellular space]. beta-glucuronidase reaction product export 6-hydroxy-fluvastatin, no gene assigned.
- 7-beta-OH-gliclazide-glucuronide [extracellular space] => 7-beta-OH-gliclazide-glucuronide [cytosol]. Transport of D-Glucuronate (in),7-beta-OH-gliclazide-glucuronide, encoded by 1154851.3.450_58.peg.
- 7-beta-OH-gliclazide [cytosol] => 7-beta-OH-gliclazide [extracellular space]. beta-glucuronidase reaction product export,7-beta-OH-gliclazide, no gene assigned.
- 7-hydroxy-Efavirenz Glucuronide [extracellular space] => 7-hydroxy-Efavirenz Glucuronide [cytosol]. transport of D-Glucuronate 7-hydroxy-Efavirenz Glucuronide, encoded by 1154851.3.450_58.peg.
- 7-hydroxy-Efavirenz [cytosol] => 7-hydroxy-Efavirenz [extracellular space]. beta-glucuronidase reaction product export 7-hydroxy-Efavirenz, no gene assigned.
- 8,14-Dihydroxyefavirenz Glucuronide [extracellular space] => 8,14-Dihydroxyefavirenz Glucuronide [cytosol]. transport of D-Glucuronate 8 14-Dihydroxyefavirenz Glucuronide, encoded by 1154851.3.450_58.peg.
- 8,14-Dihydroxyefavirenz [cytosol] => 8,14-Dihydroxyefavirenz [extracellular space]. beta-glucuronidase reaction product export 8 14-Dihydroxyefavirenz, no gene assigned.
- 8-hydroxy-Efavirenz Glucuronide [extracellular space] => 8-hydroxy-Efavirenz Glucuronide [cytosol]. transport of D-Glucuronate 8-hydroxy-Efavirenz Glucuronide, encoded by 1154851.3.450_58.peg.
- 8-hydroxy-Efavirenz [cytosol] => 8-hydroxy-Efavirenz [extracellular space]. beta-glucuronidase reaction product export 8-hydroxy-Efavirenz, no gene assigned.
- Acetaldehyde [extracellular space] <=> Acetaldehyde [cytosol]. Acetaldehyde Reversible Transport, no gene assigned.
- N-acetyl-D-glucosamine [extracellular space] + H+ [extracellular space] => N-acetyl-D-glucosamine [cytosol] + H+ [cytosol]. N-acetylglucosamine transport via proton symport irreversible, no gene assigned.
- N-acetyl-D-glucosamine [extracellular space] + Phosphoenolpyruvate [cytosol] => N-acetyl-D-glucosamine 6-phosphate(2-) [cytosol] + Pyruvate [cytosol]. N-Acetyl-D-glucosamine transport via PEP:Pyr PTS (EC 2.7.1.69), encoded by unknown genes and SAG0127_RS112420.
- Acetaminophen glucuronide [extracellular space] => Acetaminophen glucuronide [cytosol]. transport of D-Glucuronate Acetaminophen glucuronide, encoded by 1154851.3.450_58.peg.
- Acetaminophen Glucuronide [extracellular space] => Acetaminophen Glucuronide [cytosol]. transport of D-Glucuronate Acetaminophen Glucuronide, encoded by 1154851.3.450_58.peg.
- acetaminophen/ paracetamol [cytosol] => acetaminophen/ paracetamol [extracellular space]. beta-glucuronidase reaction product export Acetaminophen, no gene assigned.
- N-acetylneuraminate [extracellular space] + ATP [cytosol] + H2O [cytosol] => N-acetylneuraminate [cytosol] + ADP [cytosol] + H+ [cytosol] + phosphate [cytosol]. N-acetylneuraminic acid uptake via ABC transporter, no gene assigned.
- (R)-Acetoin [extracellular space] <=> (R)-Acetoin [cytosol]. R acetoin diffusion, no gene assigned.
- Acetyl 4-Aminobenzoylglycine Glucuronide [extracellular space] => Acetyl 4-Aminobenzoylglycine Glucuronide [cytosol]. transport of D-Glucuronate Acetyl 4-Aminobenzoylglycine Glucuronide, encoded by 1154851.3.450_58.peg.
- Acetyl 4-Aminobenzoylglycine [cytosol] => Acetyl 4-Aminobenzoylglycine [extracellular space]. beta-glucuronidase reaction product export Acetyl 4-Aminobenzoylglycine, no gene assigned.
- Acetate [extracellular space] <=> Acetate [cytosol]. acetate transporter, no gene assigned.
- Adenosylcobalamin [extracellular space] + ATP [cytosol] + H2O [cytosol] => Adenosylcobalamin [cytosol] + ADP [cytosol] + H+ [cytosol] + phosphate [cytosol]. Adenosylcobalamin transport via ABC system, encoded by 1154851.3.1612_58.peg.
- L-alanyl-L-aspartate [extracellular space] + ATP [cytosol] + H2O [cytosol] => ADP [cytosol] + L-alanyl-L-aspartate [cytosol] + H+ [cytosol] + phosphate [cytosol]. L-alanyl-L-aspartate transport via ABC system, encoded by (SAG0127_RS115425 or SAG0127_RS116000) or (SAG0127_RS115420 or SAG0127_RS115995) or (SAG0127_RS119815 or SAG0127_RS116010).
- L-alanyl-L-glutamine [extracellular space] + ATP [cytosol] + H2O [cytosol] => ADP [cytosol] + L-alanyl-L-glutamine [cytosol] + H+ [cytosol] + phosphate [cytosol]. L-alanyl-L-glutamine transport via ABC system, encoded by (SAG0127_RS116000 or SAG0127_RS115425) or (SAG0127_RS115995 or SAG0127_RS115420) or (SAG0127_RS119815 or SAG0127_RS116010).
- L-alanyl-L-glutamate [extracellular space] + ATP [cytosol] + H2O [cytosol] => ADP [cytosol] + L-alanyl-L-glutamate [cytosol] + H+ [cytosol] + phosphate [cytosol]. L-alanyl-L-glutamate transport via ABC system, encoded by (SAG0127_RS116000 or SAG0127_RS115425) or (SAG0127_RS115995 or SAG0127_RS115420) or (SAG0127_RS116010 or SAG0127_RS119815).
- L-alanylglycine [extracellular space] + ATP [cytosol] + H2O [cytosol] => ADP [cytosol] + L-alanylglycine [cytosol] + H+ [cytosol] + phosphate [cytosol]. L-alanylglycine transport via ABC system, encoded by (SAG0127_RS115425 or SAG0127_RS116000) or (SAG0127_RS115420 or SAG0127_RS115995) or (SAG0127_RS116010 or SAG0127_RS119815).
- L-alanyl-L-histidine [extracellular space] + ATP [cytosol] + H2O [cytosol] => ADP [cytosol] + L-alanyl-L-histidine [cytosol] + H+ [cytosol] + phosphate [cytosol]. L-alanyl-L-histidine transport via ABC system, encoded by (SAG0127_RS115425 or SAG0127_RS116000) or (SAG0127_RS115995 or SAG0127_RS115420) or (SAG0127_RS119815 or SAG0127_RS116010).
- L-alanyl-L-leucine [extracellular space] + ATP [cytosol] + H2O [cytosol] => ADP [cytosol] + L-alanyl-L-leucine [cytosol] + H+ [cytosol] + phosphate [cytosol]. L-alanyl-L-leucine transport via ABC system, encoded by (SAG0127_RS115425 or SAG0127_RS116000) or (SAG0127_RS115420 or SAG0127_RS115995) or (SAG0127_RS116010 or SAG0127_RS119815).
- L-alanyl-L-threonine [extracellular space] + ATP [cytosol] + H2O [cytosol] => ADP [cytosol] + L-alanyl-L-threonine [cytosol] + H+ [cytosol] + phosphate [cytosol]. L-alanyl-L-threonine transport via ABC system, encoded by (SAG0127_RS116000 or SAG0127_RS115425) or (SAG0127_RS115995 or SAG0127_RS115420) or (SAG0127_RS116010 or SAG0127_RS119815).
- L-alanine [extracellular space] + H+ [extracellular space] <=> L-alanine [cytosol] + H+ [cytosol]. L-Alanine Reversible Transport via Proton Symport, no gene assigned.
- 4-Hydroxyalprazolam Glucuronide [extracellular space] => 4-Hydroxyalprazolam Glucuronide [cytosol]. transport of D-Glucuronate 4-Hydroxyalprazolam Glucuronide, encoded by 1154851.3.450_58.peg.
- 4-Hydroxyalprazolam [cytosol] => 4-Hydroxyalprazolam [extracellular space]. beta-glucuronidase reaction product export 4-Hydroxyalprazolam, no gene assigned.
- Alpha-Hydroxyalprazolam Glucuronide [extracellular space] => Alpha-Hydroxyalprazolam Glucuronide [cytosol]. transport of D-Glucuronate Alpha-Hydroxyalprazolam Glucuronide, encoded by 1154851.3.450_58.peg.
- Alpha-Hydroxyalprazolam [cytosol] => Alpha-Hydroxyalprazolam [extracellular space]. beta-glucuronidase reaction product export Alpha-Hydroxyalprazolam, no gene assigned.
- Desmethylalfentanil Glucuronide (AM14 Glucuronide) [extracellular space] => Desmethylalfentanil Glucuronide (AM14 Glucuronide) [cytosol]. transport of D-Glucuronate Desmethylalfentanil Glucuronide (AM14 Glucuronide), encoded by 1154851.3.450_58.peg.
- Desmethylalfentanil (AM14) [cytosol] => Desmethylalfentanil (AM14) [extracellular space]. beta-glucuronidase reaction product export Desmethylalfentanil (AM14), no gene assigned.
- AM1c (cyclosporine) [cytosol] => AM1c (cyclosporine) [extracellular space]. beta-glucuronidase reaction product export AM1c (cyclosporine), no gene assigned.
- AM1c-glucuronide (cyclosporine) [extracellular space] => AM1c-glucuronide (cyclosporine) [cytosol]. transport of D-Glucuronate AM1c-glucuronide (cyclosporine), encoded by 1154851.3.450_58.peg.
- N-(4-Hydroxyphenyl)Propanamide Glucuronide (AM5 Glucuronide) [extracellular space] => N-(4-Hydroxyphenyl)Propanamide Glucuronide (AM5 Glucuronide) [cytosol]. transport of D-Glucuronate N-(4-Hydroxyphenyl)Propanamide Glucuronide (AM5 Glucuronide), encoded by 1154851.3.450_58.peg.
- N-(4-Hydroxyphenyl)Propanamide (AM5) [cytosol] => N-(4-Hydroxyphenyl)Propanamide (AM5) [extracellular space]. beta-glucuronidase reaction product export N-(4-Hydroxyphenyl)Propanamide (AM5), no gene assigned.
- Desmethylnoralfentanil Glucuronide (AM6 Glucuronide) [extracellular space] => Desmethylnoralfentanil Glucuronide (AM6 Glucuronide) [cytosol]. transport of D-Glucuronate Desmethylnoralfentanil Glucuronide (AM6 Glucuronide), encoded by 1154851.3.450_58.peg.
- Desmethylnoralfentanil (AM6) [cytosol] => Desmethylnoralfentanil (AM6) [extracellular space]. beta-glucuronidase reaction product export Desmethylnoralfentanil (AM6), no gene assigned.
- Carboxylamiodarone Glucuronide (M19) [extracellular space] => Carboxylamiodarone Glucuronide (M19) [cytosol]. transport of D-Glucuronate Carboxylamiodarone Glucuronide (M19), encoded by 1154851.3.450_58.peg.
- Carboxylamiodarone (M12) [cytosol] => Carboxylamiodarone (M12) [extracellular space]. beta-glucuronidase reaction product export Carboxylamiodarone (M12), no gene assigned.
- Amiodarone Glucuronide (M16) [extracellular space] => Amiodarone Glucuronide (M16) [cytosol]. transport of D-Glucuronate Amiodarone Glucuronide (M16), encoded by 1154851.3.450_58.peg.
- Amiodarone [cytosol] => Amiodarone [extracellular space]. beta-glucuronidase reaction product export Amiodarone, no gene assigned.
- Amantadine M6 Glucuronide [extracellular space] => Amantadine M6 Glucuronide [cytosol]. transport of D-Glucuronate Amantadine M6 Glucuronide, encoded by 1154851.3.450_58.peg.
- Oxidation Product Of M3 M6 [cytosol] => Oxidation Product Of M3 M6 [extracellular space]. beta-glucuronidase reaction product export Oxidation Product Of M3 M6, no gene assigned.
- 4-Aminobenzoylglycine Glucuronide [extracellular space] => 4-Aminobenzoylglycine Glucuronide [cytosol]. transport of D-Glucuronate 4-Aminobenzoylglycine Glucuronide, encoded by 1154851.3.450_58.peg.
- 4-Aminobenzoylglycine [cytosol] => 4-Aminobenzoylglycine [extracellular space]. beta-glucuronidase reaction product export 4-Aminobenzoylglycine, no gene assigned.
- Arbutin [extracellular space] + Phosphoenolpyruvate [cytosol] => Arbutin 6-phosphate [cytosol] + Pyruvate [cytosol]. arbutin transport via PEP:Pyr PTS, encoded by (SAG0127_RS113740 or SAG0127_RS112565) and (SAG0127_RS112565 or SAG0127_RS113740) and SAG0127_RS112420 and (SAG0127_RS112565 or SAG0127_RS113740) and unknown gene.
- L-arabinose [extracellular space] + ATP [cytosol] + H2O [cytosol] => ADP [cytosol] + L-arabinose [cytosol] + H+ [cytosol] + phosphate [cytosol]. L-arabinose transport via ABC system (EC 3.6.3.17), encoded by (SAG0127_RS118005 and unknown genes or SAG0127_RS116745.
- L-arginine [extracellular space] + ATP [cytosol] + H2O [cytosol] => ADP [cytosol] + L-arginine [cytosol] + H+ [cytosol] + phosphate [cytosol]. L-arginine transport via ABC system (EC 3.6.3.21), encoded by 1154851.3.919_30.peg.
- L-arginine [extracellular space] + Ornithine [cytosol] <=> L-arginine [cytosol] + Ornithine [extracellular space]. Y+Lat2 Utilized Transport, encoded by 1154851.3.342.peg or 1154851.3.748.peg.
- L-arginine [extracellular space] + H+ [extracellular space] => L-arginine [cytosol] + H+ [cytosol]. L arginine transport in via proton symport, no gene assigned.
- Arsenobetaine [extracellular space] + ATP [cytosol] + H2O [cytosol] => ADP [cytosol] + Arsenobetaine [cytosol] + H+ [cytosol] + phosphate [cytosol]. arsenobetaine transport in via ABC system, encoded by SAG0127_RS111370 and SAG0127_RS111375 and SAG0127_RS111370.
- Arsenobetaine [extracellular space] + H+ [extracellular space] <=> Arsenobetaine [cytosol] + H+ [cytosol]. arsenobetaine transport in via proton symport, encoded by SAG0127_RS117185 or SAG0127_RS117190.
- L-asparagine [extracellular space] + H+ [extracellular space] <=> L-asparagine [cytosol] + H+ [cytosol]. L-asparagine reversible transport via proton symport, no gene assigned.
- L-aspartate [extracellular space] + H+ [extracellular space] <=> L-aspartate [cytosol] + H+ [cytosol]. L-aspartate reversible transport via proton symport, no gene assigned.
- atorvastatin-acid [cytosol] => atorvastatin-acid [extracellular space]. beta-glucuronidase reaction product export atorvastatin-acid, no gene assigned.
- atorvastatin-acyl-glucuronide / G2 [extracellular space] => atorvastatin-acyl-glucuronide / G2 [cytosol]. transport of D-Glucuronate atorvastatin-acyl-glucuronide / G2, encoded by 1154851.3.450_58.peg.
- atorvastatin-ether-glucuronide -G1 [extracellular space] => atorvastatin-ether-glucuronide -G1 [cytosol]. transport of D-Glucuronate atorvastatin-ether-glucuronide -G1, encoded by 1154851.3.450_58.peg.
- atorvastatin-lactone-ether-glucuronide / G3 [extracellular space] => atorvastatin-lactone-ether-glucuronide / G3 [cytosol]. transport of D-Glucuronate atorvastatin-lactone-ether-glucuronide / G3, encoded by 1154851.3.450_58.peg.
- atorvastatin-lactone [cytosol] => atorvastatin-lactone [extracellular space]. beta-glucuronidase reaction product export atorvastatin-lactone, no gene assigned.
- Bis-(P-Hydroxy-Phenyl)-Pyridyl-2-Methane Glucuronide [extracellular space] => Bis-(P-Hydroxy-Phenyl)-Pyridyl-2-Methane Glucuronide [cytosol]. transport of D-Glucuronate Bis-(P-Hydroxy-Phenyl)-Pyridyl-2-Methane Glucuronide, encoded by 1154851.3.450_58.peg.
- (Bis-(P-Hydroxyphenyl)-Pyridyl-2-Methane [cytosol] => (Bis-(P-Hydroxyphenyl)-Pyridyl-2-Methane [extracellular space]. beta-glucuronidase reaction product export (Bis-(P-Hydroxyphenyl)-Pyridyl-2-Methane, no gene assigned.
- BILR 355 [cytosol] => BILR 355 [extracellular space]. beta-glucuronidase reaction product export BILR 355, no gene assigned.
- BILR M10 [extracellular space] => BILR M10 [cytosol]. transport of D-Glucuronate BILR M10, encoded by 1154851.3.450_58.peg.
- BILR M12 [extracellular space] => BILR M12 [cytosol]. transport of D-Glucuronate BILR M12, encoded by 1154851.3.450_58.peg.
- BILR M14 [cytosol] => BILR M14 [extracellular space]. beta-glucuronidase reaction product export BILR M14, no gene assigned.
- BILR M15 [extracellular space] => BILR M15 [cytosol]. transport of D-Glucuronate BILR M15, encoded by 1154851.3.450_58.peg.
- BILR M16 [extracellular space] => BILR M16 [cytosol]. transport of D-Glucuronate BILR M16, encoded by 1154851.3.450_58.peg.
- BILR M7 [cytosol] => BILR M7 [extracellular space]. beta-glucuronidase reaction product export BILR M7, no gene assigned.
- Bosentan Glucuronide [extracellular space] => Bosentan Glucuronide [cytosol]. transport of D-Glucuronate Bosentan Glucuronide, encoded by 1154851.3.450_58.peg.
- Bosentan [cytosol] => Bosentan [extracellular space]. beta-glucuronidase reaction product export Bosentan, no gene assigned.
- Benzoic Acid Glucuronide [extracellular space] => Benzoic Acid Glucuronide [cytosol]. transport of D-Glucuronate Benzoic acid glucuronide, encoded by 1154851.3.450_58.peg.
- benzoate [cytosol] => benzoate [extracellular space]. beta-glucuronidase reaction product export Benzoate, no gene assigned.
- S-carboxy ibuprofen glucuronide [extracellular space] => S-carboxy ibuprofen glucuronide [cytosol]. Transport of D-Glucuronate (in),S-carboxy ibuprofen glucuronide, encoded by 1154851.3.450_58.peg.
- S-carboxy ibuprofen [cytosol] => S-carboxy ibuprofen [extracellular space]. beta-glucuronidase reaction product export,S-carboxy ibuprofen, no gene assigned.
- calcium(2+) [extracellular space] + H+ [cytosol] => calcium(2+) [cytosol] + H+ [extracellular space]. Calcium transport via proton antiport, irreversible, no gene assigned.
- Carbamazepine Glucuronide [extracellular space] => Carbamazepine Glucuronide [cytosol]. transport of D-Glucuronate Carbamazepine Glucuronide, encoded by 1154851.3.450_58.peg.
- Carbamazepine [cytosol] => Carbamazepine [extracellular space]. beta-glucuronidase reaction product export Carbamazepine, no gene assigned.
- CD6168 Glucuronide [extracellular space] => CD6168 Glucuronide [cytosol]. transport of D-Glucuronate CD6168 Glucuronide, encoded by 1154851.3.450_58.peg.
- CD6168 [cytosol] => CD6168 [extracellular space]. beta-glucuronidase reaction product export CD6168, no gene assigned.
- cellobiose [extracellular space] + Phosphoenolpyruvate [cytosol] => 6-Phospho-beta-D-glucosyl-(1,4)-D-glucose [cytosol] + Pyruvate [cytosol]. cellobiose transport via PEPPyr PTS, encoded by (SAG0127_RS111970 and SAG0127_RS111980) or SAG0127_RS111975.
- ATP [cytosol] + L-cysteinylglycine [extracellular space] + H2O [cytosol] => ADP [cytosol] + L-cysteinylglycine [cytosol] + H+ [cytosol] + phosphate [cytosol]. L-cysteinylglycine transport via ABC system, encoded by (SAG0127_RS116000 or SAG0127_RS115425) or (SAG0127_RS115995 or SAG0127_RS115420) or (SAG0127_RS116010 or SAG0127_RS119815).
- Chloramphenicol 3-Glucuronide [extracellular space] => Chloramphenicol 3-Glucuronide [cytosol]. transport of D-Glucuronate Chloramphenicol 3-Glucuronide, encoded by 1154851.3.450_58.peg.
- Chloramphenicol [cytosol] => Chloramphenicol [extracellular space]. beta-glucuronidase reaction product export Chloramphenicol, no gene assigned.
- ATP [cytosol] + Choline [extracellular space] + H2O [cytosol] => ADP [cytosol] + Choline [cytosol] + H+ [cytosol] + phosphate [cytosol]. choline transport via ABC system, encoded by SAG0127_RS115845 and SAG0127_RS115830 and SAG0127_RS115840 and SAG0127_RS115835.
- ATP [cytosol] + Choline sulfate [extracellular space] + H2O [cytosol] => ADP [cytosol] + Choline sulfate [cytosol] + H+ [cytosol] + phosphate [cytosol]. Choline ABC transport, encoded by SAG0127_RS115835 and SAG0127_RS115840 and SAG0127_RS115830 and SAG0127_RS115845.
- Carboxycelecoxib Glucuronide [extracellular space] => Carboxycelecoxib Glucuronide [cytosol]. transport of D-Glucuronate Carboxycelecoxib Glucuronide, encoded by 1154851.3.450_58.peg.
- Carboxycelecoxib [cytosol] => Carboxycelecoxib [extracellular space]. beta-glucuronidase reaction product export Carboxycelecoxib, no gene assigned.
- Celecoxib Glucuronide [extracellular space] => Celecoxib Glucuronide [cytosol]. transport of D-Glucuronate Celecoxib Glucuronide, encoded by 1154851.3.450_58.peg.
- Celecoxib [cytosol] => Celecoxib [extracellular space]. beta-glucuronidase reaction product export Celecoxib, no gene assigned.
- Clopidogrel Carboxylic Acid [cytosol] => Clopidogrel Carboxylic Acid [extracellular space]. beta-glucuronidase reaction product export Clopidogrel Carboxylic Acid, no gene assigned.
- Clopidogrel Acyl-Beta-D-Glucuronide [extracellular space] => Clopidogrel Acyl-Beta-D-Glucuronide [cytosol]. transport of D-Glucuronate Clopidogrel Acyl-Beta-D-Glucuronide, encoded by 1154851.3.450_58.peg.
- CO2 [extracellular space] <=> CO2 [cytosol]. CO2 Transporter via Diffusion, no gene assigned.
- Co2+ [cytosol] <=> Co2+ [extracellular space]. cobalt transport in/out via permease (no H+), encoded by SAG0127_RS112170 or SAG0127_RS112880 or SAG0127_RS117945.
- ATP [cytosol] + L-Carnitine [extracellular space] + H2O [cytosol] => ADP [cytosol] + L-Carnitine [cytosol] + H+ [cytosol] + phosphate [cytosol]. L-carnitine transport via ABC system, encoded by SAG0127_RS115840 and SAG0127_RS115835 and SAG0127_RS115830 and SAG0127_RS115845.
- cerivastatin-M1 [cytosol] => cerivastatin-M1 [extracellular space]. beta-glucuronidase reaction product export cerivastatin-M1, no gene assigned.
- cerivastatin-M23 [cytosol] => cerivastatin-M23 [extracellular space]. beta-glucuronidase reaction product export cerivastatin-M23, no gene assigned.
- ATP [cytosol] + crotonobetaine [extracellular space] + H2O [cytosol] => ADP [cytosol] + crotonobetaine [cytosol] + H+ [cytosol] + phosphate [cytosol]. Crotono-betaine ABC transport, encoded by SAG0127_RS111370 and SAG0127_RS111370 and SAG0127_RS111375.
- cerivastatin-M1-glucuronide [extracellular space] => cerivastatin-M1-glucuronide [cytosol]. transport of D-Glucuronate cerivastatin-M1-glucuronide, encoded by 1154851.3.450_58.peg.
- cerivastatin-M23-glucuronide [extracellular space] => cerivastatin-M23-glucuronide [cytosol]. transport of D-Glucuronate cerivastatin-M23-glucuronide, encoded by 1154851.3.450_58.peg.
- ATP [cytosol] + L-cysteine [extracellular space] + H2O [cytosol] => ADP [cytosol] + L-cysteine [cytosol] + H+ [cytosol] + phosphate [cytosol]. L-cysteine transport via ABC system (EC 3.6.3.21), encoded by 1154851.3.1414_19.peg or 1154851.3.1415_20.peg or 1154851.3.1516_19.peg.
- Deaminated Amiodarone Glucuronide (M14) [extracellular space] => Deaminated Amiodarone Glucuronide (M14) [cytosol]. transport of D-Glucuronate Deaminated Amiodarone Glucuronide (M14), encoded by 1154851.3.450_58.peg.
- Deaminated Amiodarone (M5) [cytosol] => Deaminated Amiodarone (M5) [extracellular space]. beta-glucuronidase reaction product export Deaminated Amiodarone (M5), no gene assigned.
- Diacetyl [cytosol] + H+ [extracellular space] => Diacetyl [extracellular space] + H+ [cytosol]. diacetyl transport out via proton antiport, no gene assigned.
- meso-2,6-Diaminoheptanedioate [extracellular space] + ATP [cytosol] + H2O [cytosol] => meso-2,6-Diaminoheptanedioate [cytosol] + ADP [cytosol] + H+ [cytosol] + phosphate [cytosol]. M-diaminopimelic acid ABC transport, no gene assigned.